# Metabolic pathways - Apis florea (little honeybee) (part 2 of 8)
KEGG pathway aflr01100
Organism: Apis florea (little honeybee) (Eukaryotes > Animals > Insects > Hymenoptera)
The steps and any description are KEGG's general ones. This genome's genes are matched to them by orthology.

De novo purine biosynthesis, PRPP + glutamine => IMP (module M00048, complete in this genome)
(2) 5-Phosphoribosylamine <=> 5'-Phosphoribosylglycinamide. ATP + 5-Phosphoribosylamine + Glycine <=> ADP + Orthophosphate + 5'-Phosphoribosylglycinamide (R04144, EC 6.3.4.13). Catalysed by phosphoribosylamine--glycine ligase / phosphoribosylglycinamide formyltransferase / phosphoribosylformylglycinamidine cyclo-ligase: Gart (100867555).
(3) 5'-Phosphoribosylglycinamide <=> 5'-Phosphoribosyl-N-formylglycinamide. 10-Formyltetrahydrofolate + 5'-Phosphoribosylglycinamide <=> Tetrahydrofolate + 5'-Phosphoribosyl-N-formylglycinamide (R04325, EC 2.1.2.2). Catalysed by phosphoribosylamine--glycine ligase / phosphoribosylglycinamide formyltransferase / phosphoribosylformylglycinamidine cyclo-ligase: Gart.
(4) 5'-Phosphoribosyl-N-formylglycinamide <=> 2-(Formamido)-N1-(5'-phosphoribosyl)acetamidine. ATP + 5'-Phosphoribosyl-N-formylglycinamide + L-Glutamine + H2O <=> ADP + Orthophosphate + 2-(Formamido)-N1-(5'-phosphoribosyl)acetamidine + L-Glutamate (R04463, EC 6.3.5.3). Catalysed by phosphoribosylformylglycinamidine synthase: Pfas (100863620).
(5) 2-(Formamido)-N1-(5'-phosphoribosyl)acetamidine <=> Aminoimidazole ribotide. ATP + 2-(Formamido)-N1-(5'-phosphoribosyl)acetamidine <=> ADP + Orthophosphate + Aminoimidazole ribotide (R04208, EC 6.3.3.1). Catalysed by phosphoribosylamine--glycine ligase / phosphoribosylglycinamide formyltransferase / phosphoribosylformylglycinamidine cyclo-ligase: Gart.
(6) Aminoimidazole ribotide <=> 5-Carboxyamino-1-(5-phospho-D-ribosyl)imidazole. Reaction R07404. No gene is listed for this step.
(7) 5-Carboxyamino-1-(5-phospho-D-ribosyl)imidazole <=> 1-(5-Phospho-D-ribosyl)-5-amino-4-imidazolecarboxylate. Reaction R07405. No gene is listed for this step.
* Alternative to steps 6-7: Aminoimidazole ribotide <=> 1-(5-Phospho-D-ribosyl)-5-amino-4-imidazolecarboxylate. 1-(5-Phospho-D-ribosyl)-5-amino-4-imidazolecarboxylate <=> Aminoimidazole ribotide + CO2 (R04209, EC 4.1.1.21). Catalysed by phosphoribosylaminoimidazole carboxylase / phosphoribosylaminoimidazole-succinocarboxamide synthase: Paics (100872691).
(8) 1-(5-Phospho-D-ribosyl)-5-amino-4-imidazolecarboxylate <=> 1-(5'-Phosphoribosyl)-5-amino-4-(N-succinocarboxamide)-imidazole. ATP + 1-(5-Phospho-D-ribosyl)-5-amino-4-imidazolecarboxylate + L-Aspartate <=> ADP + Orthophosphate + 1-(5'-Phosphoribosyl)-5-amino-4-(N-succinocarboxamide)-imidazole (R04591, EC 6.3.2.6). Catalysed by phosphoribosylaminoimidazole carboxylase / phosphoribosylaminoimidazole-succinocarboxamide synthase: Paics.
(9) 1-(5'-Phosphoribosyl)-5-amino-4-(N-succinocarboxamide)-imidazole <=> 1-(5'-Phosphoribosyl)-5-amino-4-imidazolecarboxamide. 1-(5'-Phosphoribosyl)-5-amino-4-(N-succinocarboxamide)-imidazole <=> Fumarate + 1-(5'-Phosphoribosyl)-5-amino-4-imidazolecarboxamide (R04559, EC 4.3.2.2). Catalysed by adenylosuccinate lyase: Adsl (100867208).
(10) 1-(5'-Phosphoribosyl)-5-amino-4-imidazolecarboxamide <=> 1-(5'-Phosphoribosyl)-5-formamido-4-imidazolecarboxamide. 10-Formyltetrahydrofolate + 1-(5'-Phosphoribosyl)-5-amino-4-imidazolecarboxamide <=> Tetrahydrofolate + 1-(5'-Phosphoribosyl)-5-formamido-4-imidazolecarboxamide (R04560, EC 2.1.2.3). Catalysed by phosphoribosylaminoimidazolecarboxamide formyltransferase / IMP cyclohydrolase: 100863590.
(11) 1-(5'-Phosphoribosyl)-5-formamido-4-imidazolecarboxamide <=> IMP. IMP + H2O <=> 1-(5'-Phosphoribosyl)-5-formamido-4-imidazolecarboxamide (R01127, EC 3.5.4.10). Catalysed by phosphoribosylaminoimidazolecarboxamide formyltransferase / IMP cyclohydrolase: 100863590.

Leucine degradation, leucine => acetoacetate + acetyl-CoA (module M00036, complete in this genome)
(1) L-Leucine <=> 4-Methyl-2-oxopentanoate. L-Leucine + 2-Oxoglutarate <=> 4-Methyl-2-oxopentanoate + L-Glutamate (R01090, EC 2.6.1.42). Catalysed by branched-chain amino acid aminotransferase: Bcat (100865197).
(2) 4-Methyl-2-oxopentanoate + Enzyme N6-(lipoyl)lysine => [Dihydrolipoyllysine-residue (2-methylpropanoyl)transferase] S-(3-methylbutanoyl)dihydrolipoyllysine. 4-Methyl-2-oxopentanoate + Thiamin diphosphate <=> 3-Methyl-1-hydroxybutyl-ThPP + CO2 (R07601, EC 1.2.4.4). Catalysed by 2-oxoisovalerate dehydrogenase E1 component subunit alpha: BckdhA (100870835); 2-oxoisovalerate dehydrogenase E1 component subunit beta: BckdhB (100866615). Then: 3-Methyl-1-hydroxybutyl-ThPP + Enzyme N6-(lipoyl)lysine <=> [Dihydrolipoyllysine-residue (2-methylpropanoyl)transferase] S-(3-methylbutanoyl)dihydrolipoyllysine + Thiamin diphosphate (R07602, EC 1.2.4.4). Catalysed by 2-oxoisovalerate dehydrogenase E1 component subunit alpha: BckdhA; 2-oxoisovalerate dehydrogenase E1 component subunit beta: BckdhB.
(3) [Dihydrolipoyllysine-residue (2-methylpropanoyl)transferase] S-(3-methylbutanoyl)dihydrolipoyllysine <=> 3-Methylbutanoyl-CoA + Enzyme N6-(dihydrolipoyl)lysine. 3-Methylbutanoyl-CoA + Enzyme N6-(dihydrolipoyl)lysine <=> CoA + [Dihydrolipoyllysine-residue (2-methylpropanoyl)transferase] S-(3-methylbutanoyl)dihydrolipoyllysine (R04097, EC 2.3.1.168). Catalysed by 2-oxoisovalerate dehydrogenase E2 component (dihydrolipoyl transacylase): Dbct (100863757).
(4) Enzyme N6-(dihydrolipoyl)lysine <=> Enzyme N6-(lipoyl)lysine. Reaction R07618 (100864629, 105737005), as in step 6 of module M00009.
(5) From the product of step 3: 3-Methylbutanoyl-CoA <=> 3-Methylcrotonyl-CoA. 3-Methylbutanoyl-CoA + FAD <=> 3-Methylcrotonyl-CoA + FADH2 (R04095, EC 1.3.8.4, 1.3.8.7). Catalysed by acyl-CoA dehydrogenase: Mcad; isovaleryl-CoA dehydrogenase: 100870183.
(6) 3-Methylcrotonyl-CoA <=> 3-Methylglutaconyl-CoA. ATP + 3-Methylcrotonyl-CoA + HCO3- <=> ADP + Orthophosphate + 3-Methylglutaconyl-CoA (R04138, EC 6.4.1.4). Catalysed by 3-methylcrotonyl-CoA carboxylase alpha subunit: Mccc1 (100864474); 3-methylcrotonyl-CoA carboxylase beta subunit: Mccc2 (100870469).
(7) 3-Methylglutaconyl-CoA <=> (S)-3-Hydroxy-3-methylglutaryl-CoA. (S)-3-Hydroxy-3-methylglutaryl-CoA <=> 3-Methylglutaconyl-CoA + H2O (R02085, EC 4.2.1.18). Catalysed by methylglutaconyl-CoA hydratase: LOC100863310 (100863310).
(8) (S)-3-Hydroxy-3-methylglutaryl-CoA <=> Acetoacetate. (S)-3-Hydroxy-3-methylglutaryl-CoA <=> Acetyl-CoA + Acetoacetate (R01360, EC 4.1.3.4). Catalysed by hydroxymethylglutaryl-CoA lyase: Hmgcl (105736081).

Gluconeogenesis, oxaloacetate => fructose-6P (module M00003, complete in this genome)
(1) Oxaloacetate <=> Phosphoenolpyruvate. GTP + Oxaloacetate <=> GDP + Phosphoenolpyruvate + CO2 (R00431, EC 4.1.1.32). Catalysed by phosphoenolpyruvate carboxykinase (GTP): 100872748. Alternatively: ITP + Oxaloacetate <=> IDP + Phosphoenolpyruvate + CO2 (R00726, EC 4.1.1.32). Catalysed by phosphoenolpyruvate carboxykinase (GTP): 100872748.
(2) Phosphoenolpyruvate <=> 2-Phospho-D-glycerate. Reaction R00658 (Eno, 100872014), as in step 9 of module M00001.
(3) 2-Phospho-D-glycerate <=> 3-Phospho-D-glycerate. Reaction R01518 (Pglym78), as in step 8 of module M00001.
(4) 3-Phospho-D-glycerate <=> 3-Phospho-D-glyceroyl phosphate. Reaction R01512 (Pgk), as in step 7 of module M00001.
(5) 3-Phospho-D-glyceroyl phosphate <=> D-Glyceraldehyde 3-phosphate. Reaction R01061 (100867436, 100871850), as in step 6 of module M00001.
(6) D-Glyceraldehyde 3-phosphate <=> Glycerone phosphate. Reaction R01015 (Tpi), as in step 5 of module M00001.
(7) Glycerone phosphate + D-Glyceraldehyde 3-phosphate <=> D-Fructose 1,6-bisphosphate. Reaction R01068 (100867675, Ald1), as in step 4 of module M00001.
(8) D-Fructose 1,6-bisphosphate <=> D-Fructose 6-phosphate. D-Fructose 1,6-bisphosphate + H2O <=> D-Fructose 6-phosphate + Orthophosphate (R00762, EC 3.1.3.11). Catalysed by fructose-1,6-bisphosphatase I: fbp (100869720).

Adenine ribonucleotide degradation, AMP => Urate (module M00958, complete in this genome)
(1) AMP <=> IMP. AMP + H2O <=> IMP + Ammonia (R00181, EC 3.5.4.6). Catalysed by AMP deaminase: AMPdeam (100867849).
(2) IMP <=> Inosine. IMP + H2O <=> Inosine + Orthophosphate (R01126, EC 3.1.3.5). Catalysed by 5'-nucleotidase: Nt5b (100863902); 5'-nucleotidase: 100864605.
(3) From the substrate of step 1: AMP <=> Adenosine. AMP + H2O <=> Adenosine + Orthophosphate (R00183, EC 3.1.3.5). Catalysed by 5'-nucleotidase: Nt5b; 5'-nucleotidase: 100864605.
(4) Adenosine <=> Inosine. Adenosine + H2O <=> Inosine + Ammonia (R01560, EC 3.5.4.4). Catalysed by adenosine deaminase CECR1: 105735729.
(5) Inosine <=> Hypoxanthine. Inosine + Orthophosphate <=> Hypoxanthine + alpha-D-Ribose 1-phosphate (R01863, EC 2.4.2.1). Catalysed by purine-nucleoside phosphorylase: 100872507.
(6) Hypoxanthine <=> Xanthine. Hypoxanthine + NAD+ + H2O <=> Xanthine + NADH + H+ (R01768, EC 1.17.1.4). Catalysed by xanthine dehydrogenase/oxidase: LOC100863568 (100863568), ry (100866200). Alternatively: Hypoxanthine + Oxygen + H2O <=> Xanthine + Hydrogen peroxide (R01769, EC 1.17.3.2). Catalysed by xanthine dehydrogenase/oxidase: LOC100863568, ry.
(7) Xanthine <=> Urate. Xanthine + NAD+ + H2O <=> Urate + NADH + H+ (R02103, EC 1.17.1.4). Catalysed by xanthine dehydrogenase/oxidase: LOC100863568, ry. Alternatively: Xanthine + H2O + Oxygen <=> Urate + Hydrogen peroxide (R02107, EC 1.17.3.2). Catalysed by xanthine dehydrogenase/oxidase: LOC100863568, ry.

Deoxyribonucleotide biosynthesis, ADP/GDP/CDP/UDP => dATP/dGTP/dCTP/dUTP (module M00053, complete in this genome)
(1) ADP <=> dADP. dADP + Thioredoxin disulfide + H2O <=> Thioredoxin + ADP (R02017, EC 1.17.4.1). Catalysed by ribonucleoside-diphosphate reductase subunit M1: RnrL (100871305); ribonucleoside-diphosphate reductase subunit M2: RnrS (100865360).
(2) dADP <=> dATP. ATP + dADP <=> ADP + dATP (R01137, EC 2.7.4.6). Catalysed by nucleoside-diphosphate kinase: awd (100868209), 100871015, nmdyn-D7 (100872897).
(3) New starting compound: GDP <=> dGDP. dGDP + Thioredoxin disulfide + H2O <=> GDP + Thioredoxin (R02019, EC 1.17.4.1). Catalysed by ribonucleoside-diphosphate reductase subunit M1: RnrL; ribonucleoside-diphosphate reductase subunit M2: RnrS.
(4) dGDP <=> dGTP. ATP + dGDP <=> ADP + dGTP (R01857, EC 2.7.4.6). Catalysed by nucleoside-diphosphate kinase: awd, 100871015, nmdyn-D7.
(5) New starting compound: CDP <=> dCDP. dCDP + Thioredoxin disulfide + H2O <=> Thioredoxin + CDP (R02024, EC 1.17.4.1). Catalysed by ribonucleoside-diphosphate reductase subunit M1: RnrL; ribonucleoside-diphosphate reductase subunit M2: RnrS.
(6) dCDP <=> dCTP. ATP + dCDP <=> ADP + dCTP (R02326, EC 2.7.4.6). Catalysed by nucleoside-diphosphate kinase: awd, 100871015, nmdyn-D7.
(7) New starting compound: UDP <=> dUDP. dUDP + Thioredoxin disulfide + H2O <=> Thioredoxin + UDP (R02018, EC 1.17.4.1). Catalysed by ribonucleoside-diphosphate reductase subunit M1: RnrL; ribonucleoside-diphosphate reductase subunit M2: RnrS.
(8) dUDP <=> dUTP. ATP + dUDP <=> ADP + dUTP (R02331, EC 2.7.4.6). Catalysed by nucleoside-diphosphate kinase: awd, 100871015, nmdyn-D7.

Glucuronate pathway (uronate pathway) (module M00014, complete in this genome)
(1) UDP-glucose <=> UDP-glucuronate. UDP-glucose + H2O + 2 NAD+ <=> UDP-glucuronate + 2 NADH + 2 H+ (R00286, EC 1.1.1.22). Catalysed by UDPglucose 6-dehydrogenase: sgl (100867041).
(2) UDP-glucuronate <=> beta-D-Glucuronoside. UDP-glucuronate + ROH <=> UDP + beta-D-Glucuronoside (R01383, EC 2.4.1.17). Catalysed by glucuronosyltransferase: 100865194, 100866154, 100867731, 100870046, 100870565, 100870733, 100870857, 100871149.
(3) beta-D-Glucuronoside <=> D-Glucuronate. H2O + beta-D-Glucuronoside <=> D-Glucuronate + Alcohol (R01478, EC 3.2.1.31). Catalysed by beta-glucuronidase: 100871110.
(4) D-Glucuronate <=> L-Gulonate. L-Gulonate + NADP+ <=> D-Glucuronate + NADPH + H+ (R01481, EC 1.1.1.2). Catalysed by alcohol dehydrogenase (NADP+): LOC100870516 (100870516), LOC100872254 (100872254).
(5) L-Gulonate <=> 3-Dehydro-L-gulonate. L-Gulonate + NAD+ <=> 3-Dehydro-L-gulonate + NADH + H+ (R02640, EC 1.1.1.45). Catalysed by L-gulonate 3-dehydrogenase: Had1 (100871991).
(6) 3-Dehydro-L-gulonate <=> L-Xylulose. Reaction R01905. No gene is listed for this step.
(7) L-Xylulose <=> Xylitol. Xylitol + NADP+ <=> L-Xylulose + NADPH + H+ (R01904, EC 1.1.1.10). Catalysed by L-xylulose reductase: 100864912.
(8) Xylitol <=> D-Xylulose. Xylitol + NAD+ <=> D-Xylulose + NADH + H+ (R01896, EC 1.1.1.14). Catalysed by L-iditol 2-dehydrogenase: 100871181.
(9) D-Xylulose <=> D-Xylulose 5-phosphate. ATP + D-Xylulose <=> ADP + D-Xylulose 5-phosphate (R01639, EC 2.7.1.17). Catalysed by xylulokinase: LOC100867694 (100867694).

beta-Oxidation, peroxisome, VLCFA (module M00861, complete in this genome)
(1) (6Z,9Z,12Z,15Z,18Z,21Z)-Tetracosahexaenoyl-CoA => (2E,6Z,9Z,12Z,15Z,18Z,21Z)-Tetracosaheptaenoyl-CoA. (6Z,9Z,12Z,15Z,18Z,21Z)-Tetracosahexaenoyl-CoA + Oxygen <=> (2E,6Z,9Z,12Z,15Z,18Z,21Z)-Tetracosaheptaenoyl-CoA + Hydrogen peroxide (R07934, EC 1.3.3.6). Catalysed by acyl-CoA oxidase: LOC100863976, LOC100870503.
(2) (2E,6Z,9Z,12Z,15Z,18Z,21Z)-Tetracosaheptaenoyl-CoA => (3R,6Z,9Z,12Z,15Z,18Z,21Z)-3-Hydroxytetracosahexaenoyl-CoA. (3R,6Z,9Z,12Z,15Z,18Z,21Z)-3-Hydroxytetracosahexaenoyl-CoA <=> (2E,6Z,9Z,12Z,15Z,18Z,21Z)-Tetracosaheptaenoyl-CoA + H2O (R07935, EC 4.2.1.119). Catalysed by (3R)-3-hydroxyacyl-CoA dehydrogenase / 3a,7a,12a-trihydroxy-5b-cholest-24-enoyl-CoA hydratase / enoyl-CoA hydratase 2: Mfe2 (100863446).
(3) (3R,6Z,9Z,12Z,15Z,18Z,21Z)-3-Hydroxytetracosahexaenoyl-CoA => (6Z,9Z,12Z,15Z,18Z,21Z)-3-Oxotetracosahexaenoyl-CoA. (3R,6Z,9Z,12Z,15Z,18Z,21Z)-3-Hydroxytetracosahexaenoyl-CoA + NAD+ <=> (6Z,9Z,12Z,15Z,18Z,21Z)-3-Oxotetracosahexaenoyl-CoA + NADH + H+ (R07936, EC 1.1.1.-). Catalysed by (3R)-3-hydroxyacyl-CoA dehydrogenase / 3a,7a,12a-trihydroxy-5b-cholest-24-enoyl-CoA hydratase / enoyl-CoA hydratase 2: Mfe2.
(4) (6Z,9Z,12Z,15Z,18Z,21Z)-3-Oxotetracosahexaenoyl-CoA => (4Z,7Z,10Z,13Z,16Z,19Z)-Docosahexaenoyl-CoA. (4Z,7Z,10Z,13Z,16Z,19Z)-Docosahexaenoyl-CoA + Acetyl-CoA <=> CoA + (6Z,9Z,12Z,15Z,18Z,21Z)-3-Oxotetracosahexaenoyl-CoA (R07937, EC 2.3.1.176). Catalysed by sterol carrier protein 2: ScpX (100863215).
(5) New starting compound: (6Z,9Z,12Z,15Z,18Z)-Tetracosapentaenoyl-CoA => (2E,6Z,9Z,12Z,15Z,18Z)-Tetracosahexaenoyl-CoA. (6Z,9Z,12Z,15Z,18Z)-Tetracosapentaenoyl-CoA + Oxygen <=> (2E,6Z,9Z,12Z,15Z,18Z)-Tetracosahexaenoyl-CoA + Hydrogen peroxide (R07950, EC 1.3.3.6). Catalysed by acyl-CoA oxidase: LOC100863976, LOC100870503.
(6) (2E,6Z,9Z,12Z,15Z,18Z)-Tetracosahexaenoyl-CoA => (3R,6Z,9Z,12Z,15Z,18Z)-3-Hydroxytetracosapentaenoyl-CoA. (3R,6Z,9Z,12Z,15Z,18Z)-3-Hydroxytetracosapentaenoyl-CoA <=> (2E,6Z,9Z,12Z,15Z,18Z)-Tetracosahexaenoyl-CoA + H2O (R07951, EC 4.2.1.119). Catalysed by (3R)-3-hydroxyacyl-CoA dehydrogenase / 3a,7a,12a-trihydroxy-5b-cholest-24-enoyl-CoA hydratase / enoyl-CoA hydratase 2: Mfe2.
(7) (3R,6Z,9Z,12Z,15Z,18Z)-3-Hydroxytetracosapentaenoyl-CoA => (6Z,9Z,12Z,15Z,18Z)-3-Oxotetracosapentaenoyl-CoA. (3R,6Z,9Z,12Z,15Z,18Z)-3-Hydroxytetracosapentaenoyl-CoA + NAD+ <=> (6Z,9Z,12Z,15Z,18Z)-3-Oxotetracosapentaenoyl-CoA + NADH + H+ (R07952, EC 1.1.1.-). Catalysed by (3R)-3-hydroxyacyl-CoA dehydrogenase / 3a,7a,12a-trihydroxy-5b-cholest-24-enoyl-CoA hydratase / enoyl-CoA hydratase 2: Mfe2.
(8) (6Z,9Z,12Z,15Z,18Z)-3-Oxotetracosapentaenoyl-CoA => (4Z,7Z,10Z,13Z,16Z)-Docosapentaenoyl-CoA. (4Z,7Z,10Z,13Z,16Z)-Docosapentaenoyl-CoA + Acetyl-CoA <=> CoA + (6Z,9Z,12Z,15Z,18Z)-3-Oxotetracosapentaenoyl-CoA (R07953, EC 2.3.1.176). Catalysed by sterol carrier protein 2: ScpX.

Heme biosynthesis, animals and fungi, glycine => heme (module M00868, complete in this genome)
(1) Glycine <=> 5-Aminolevulinate. Succinyl-CoA + Glycine <=> 5-Aminolevulinate + CoA + CO2 (R00830, EC 2.3.1.37). Catalysed by 5-aminolevulinate synthase: Alas (100867695).
(2) 5-Aminolevulinate <=> Porphobilinogen. 2 5-Aminolevulinate <=> Porphobilinogen + 2 H2O (R00036, EC 4.2.1.24). Catalysed by porphobilinogen synthase: Pbgs (100870126).
(3) Porphobilinogen <=> Hydroxymethylbilane. 4 Porphobilinogen + H2O <=> Hydroxymethylbilane + 4 Ammonia (R00084, EC 2.5.1.61). Catalysed by hydroxymethylbilane synthase: l(3)02640 (100868977).
(4) Hydroxymethylbilane <=> Uroporphyrinogen III. Hydroxymethylbilane <=> Uroporphyrinogen III + H2O (R03165, EC 4.2.1.75). Catalysed by uroporphyrinogen-III synthase: Uros1 (100871197).
(5) Uroporphyrinogen III <=> Coproporphyrinogen III. Uroporphyrinogen III <=> Coproporphyrinogen III + 4 CO2 (R03197, EC 4.1.1.37). Catalysed by uroporphyrinogen decarboxylase: Urod (100865886).
(6) Coproporphyrinogen III <=> Protoporphyrinogen IX. Coproporphyrinogen III + Oxygen <=> Protoporphyrinogen IX + 2 CO2 + 2 H2O (R03220, EC 1.3.3.3). Catalysed by coproporphyrinogen III oxidase: Coprox (100868957).
(7) Protoporphyrinogen IX <=> Protoporphyrin. Protoporphyrinogen IX + 3 Oxygen <=> Protoporphyrin + 3 Hydrogen peroxide (R03222, EC 1.3.3.4). Catalysed by protoporphyrinogen/coproporphyrinogen III oxidase: Ppox (100871722).
(8) Protoporphyrin <=> Heme. Protoporphyrin + Fe2+ <=> Heme + 2 H+ (R00310, EC 4.98.1.1). Catalysed by protoporphyrin/coproporphyrin ferrochelatase: FeCH (100866776).

Ubiquinone biosynthesis, eukaryotes, 4-hydroxybenzoate + polyprenyl-PP => ubiquinone (module M00128, complete in this genome)
(1) 4-Hydroxybenzoate + all-trans-Polyprenyl diphosphate <=> 4-Hydroxy-3-polyprenylbenzoate. all-trans-Polyprenyl diphosphate + 4-Hydroxybenzoate <=> 4-Hydroxy-3-polyprenylbenzoate + Diphosphate (R05000, EC 2.5.1.39). Catalysed by 4-hydroxybenzoate polyprenyltransferase: Coq2 (100869947).
(2) 4-Hydroxy-3-polyprenylbenzoate <=> 3,4-Dihydroxy-5-polyprenylbenzoate. 4-Hydroxy-3-polyprenylbenzoate + 2 Reduced [2Fe-2S] ferredoxin + Oxygen + 2 H+ <=> 3,4-Dihydroxy-5-polyprenylbenzoate + 2 Oxidized [2Fe-2S] ferredoxin + H2O (R08770, EC 1.14.15.45). Catalysed by 4-hydroxy-3-polyprenylbenzoate 5-hydroxylase / 2-methoxy-6-polyprenylphenol 4-hydroxylase: Coq6 (100872344).
(3) 3,4-Dihydroxy-5-polyprenylbenzoate <=> 3-Methoxy-4-hydroxy-5-polyprenylbenzoate. 3,4-Dihydroxy-5-polyprenylbenzoate + S-Adenosyl-L-methionine <=> 3-Methoxy-4-hydroxy-5-polyprenylbenzoate + S-Adenosyl-L-homocysteine (R08771, EC 2.1.1.114). Catalysed by polyprenyldihydroxybenzoate methyltransferase / 3-demethylubiquinol 3-O-methyltransferase: Coq3 (100864667).
(4) 3-Methoxy-4-hydroxy-5-polyprenylbenzoate <=> 2-Polyprenyl-6-methoxyphenol. 3-Methoxy-4-hydroxy-5-polyprenylbenzoate <=> 2-Polyprenyl-6-methoxyphenol + CO2 (R08772, EC 4.1.1.130). Catalysed by 4-hydroxy-3-methoxy-5-polyprenylbenzoate decarboxylase: 100870106.
(5) 2-Polyprenyl-6-methoxyphenol <=> 2-Methoxy-6-all-trans-polyprenyl-1,4-benzoquinol. 2-Polyprenyl-6-methoxyphenol + 2 Reduced [2Fe-2S] ferredoxin + Oxygen + 2 H+ <=> 2-Methoxy-6-all-trans-polyprenyl-1,4-benzoquinol + 2 Oxidized [2Fe-2S] ferredoxin + H2O (R13426, EC 1.14.15.46). Catalysed by 4-hydroxy-3-polyprenylbenzoate 5-hydroxylase / 2-methoxy-6-polyprenylphenol 4-hydroxylase: Coq6.
(6) 2-Methoxy-6-all-trans-polyprenyl-1,4-benzoquinol <=> 5-Methoxy-2-methyl-3-(all-trans-polyprenyl)benzene-1,4-diol. S-Adenosyl-L-methionine + 2-Methoxy-6-all-trans-polyprenyl-1,4-benzoquinol <=> S-Adenosyl-L-homocysteine + 5-Methoxy-2-methyl-3-(all-trans-polyprenyl)benzene-1,4-diol (R09737, EC 2.1.1.201). Catalysed by 2-methoxy-6-polyprenyl-1,4-benzoquinol methylase: Coq5 (100869874).
(7) 5-Methoxy-2-methyl-3-(all-trans-polyprenyl)benzene-1,4-diol => 2-Polyprenyl-3-methyl-6-methoxy-1,4-benzoquinone. Reaction R13456. No gene is listed for this step.
(8) 2-Polyprenyl-3-methyl-6-methoxy-1,4-benzoquinone <=> 2-Polyprenyl-3-methyl-5-hydroxy-6-methoxy-1,4-benzoquinone. 2-Polyprenyl-3-methyl-6-methoxy-1,4-benzoquinone + NADH + Oxygen <=> 2-Polyprenyl-3-methyl-5-hydroxy-6-methoxy-1,4-benzoquinone + NAD+ + H2O (R13408, EC 1.14.13.253). Catalysed by 3-demethoxyubiquinone 3-hydroxylase (NADH): Coq7 (100864727).
(9) 2-Polyprenyl-3-methyl-5-hydroxy-6-methoxy-1,4-benzoquinone <=> Ubiquinone. 2-Polyprenyl-3-methyl-5-hydroxy-6-methoxy-1,4-benzoquinone + S-Adenosyl-L-methionine <=> Ubiquinone + S-Adenosyl-L-homocysteine (R08781, EC 2.1.1.64). Catalysed by polyprenyldihydroxybenzoate methyltransferase / 3-demethylubiquinol 3-O-methyltransferase: Coq3.

Malonate semialdehyde pathway, propanoyl-CoA => acetyl-CoA (module M00013, complete in this genome)
(1) Propanoyl-CoA <=> Propenoyl-CoA. Electron-transferring flavoprotein + Propanoyl-CoA <=> Reduced electron-transferring flavoprotein + Propenoyl-CoA (R04432, EC 1.3.8.1). Catalysed by butyryl-CoA dehydrogenase: Arc42. Alternatively: Propanoyl-CoA + Oxygen <=> Propenoyl-CoA + Hydrogen peroxide (R12356, EC 1.3.3.6). Catalysed by acyl-CoA oxidase: LOC100863976, LOC100870503.
(2) Propenoyl-CoA <=> 3-Hydroxypropionyl-CoA. 3-Hydroxypropionyl-CoA <=> Propenoyl-CoA + H2O (R03045, EC 4.2.1.17). Catalysed by enoyl-CoA hydratase: Echs1; enoyl-CoA hydratase / long-chain 3-hydroxyacyl-CoA dehydrogenase: Mtpalpha.
(3) 3-Hydroxypropionyl-CoA <=> 3-Hydroxypropanoate. 3-Hydroxypropanoate + CoA <=> 3-Hydroxypropionyl-CoA + H2O (R03158, EC 3.1.2.4). Catalysed by 3-hydroxyisobutyryl-CoA hydrolase: Hibch (100863095).
(4) 3-Hydroxypropanoate <=> 3-Oxopropanoate. 3-Hydroxypropanoate + NAD+ <=> 3-Oxopropanoate + NADH + H+ (R01608, EC 1.1.1.59). Catalysed by 3-hydroxyisobutyrate/3-hydroxypropionate dehydrogenase: 100865678.
(5) 3-Oxopropanoate <=> Acetyl-CoA. 3-Oxopropanoate + CoA + NAD+ <=> Acetyl-CoA + CO2 + NADH + H+ (R00705, EC 1.2.1.18, 1.2.1.27). Catalysed by malonate-semialdehyde dehydrogenase (acetylating) / methylmalonate-semialdehyde dehydrogenase: 100865078. Alternatively: 3-Oxopropanoate + CoA + NADP+ <=> Acetyl-CoA + CO2 + NADPH + H+ (R00706, EC 1.2.1.18). Catalysed by malonate-semialdehyde dehydrogenase (acetylating) / methylmalonate-semialdehyde dehydrogenase: 100865078.

C5 isoprenoid biosynthesis, mevalonate pathway (module M00095, complete in this genome)
(1) Acetyl-CoA <=> Acetoacetyl-CoA. Reaction R00238 (Acat2, Acat1, yip2, Mtpbeta), as in step 28 of module M00087.
(2) Acetoacetyl-CoA + Acetyl-CoA <=> (S)-3-Hydroxy-3-methylglutaryl-CoA. (S)-3-Hydroxy-3-methylglutaryl-CoA + CoA <=> Acetyl-CoA + H2O + Acetoacetyl-CoA (R01978, EC 2.3.3.10). Catalysed by hydroxymethylglutaryl-CoA synthase: Hmgs (100870879).
(3) (S)-3-Hydroxy-3-methylglutaryl-CoA <=> (R)-Mevalonate. (R)-Mevalonate + CoA + 2 NADP+ <=> (S)-3-Hydroxy-3-methylglutaryl-CoA + 2 NADPH + 2 H+ (R02082, EC 1.1.1.34). Catalysed by hydroxymethylglutaryl-CoA reductase (NADPH): Hmgcr (100868218).
(4) (R)-Mevalonate <=> (R)-5-Phosphomevalonate. ATP + (R)-Mevalonate <=> ADP + (R)-5-Phosphomevalonate (R02245, EC 2.7.1.36). Catalysed by mevalonate kinase: LOC100864626 (100864626).
(5) (R)-5-Phosphomevalonate <=> (R)-5-Diphosphomevalonate. ATP + (R)-5-Phosphomevalonate <=> ADP + (R)-5-Diphosphomevalonate (R03245, EC 2.7.4.2). Catalysed by phosphomevalonate kinase: Pmvk (100869553).
(6) (R)-5-Diphosphomevalonate <=> Isopentenyl diphosphate. ATP + (R)-5-Diphosphomevalonate <=> ADP + Orthophosphate + Isopentenyl diphosphate + CO2 (R01121, EC 4.1.1.33). Catalysed by diphosphomevalonate decarboxylase: Mvd (100863057).
(7) Isopentenyl diphosphate <=> Dimethylallyl diphosphate (R01123, EC 5.3.3.2). Catalysed by isopentenyl-diphosphate Delta-isomerase: Idi (100870752).

Pyrimidine degradation, uracil => beta-alanine, thymine => 3-aminoisobutanoate (module M00046, complete in this genome)
(1) Uracil <=> 5,6-Dihydrouracil. 5,6-Dihydrouracil + NADP+ <=> Uracil + NADPH + H+ (R00978, EC 1.3.1.2). Catalysed by dihydropyrimidine dehydrogenase (NADP+): su(r) (100872146).
(2) 5,6-Dihydrouracil <=> 3-Ureidopropionate. 5,6-Dihydrouracil + H2O <=> 3-Ureidopropionate (R02269, EC 3.5.2.2). Catalysed by dihydropyrimidinase: CRMP (100866556).
(3) 3-Ureidopropionate <=> beta-Alanine. 3-Ureidopropionate + H2O <=> beta-Alanine + CO2 + Ammonia (R00905, EC 3.5.1.6). Catalysed by beta-ureidopropionase: pyd3 (100867243).
(4) New starting compound: Thymine <=> (R)-5,6-Dihydrothymine. (R)-5,6-Dihydrothymine + NADP+ <=> Thymine + NADPH + H+ (R01415, EC 1.3.1.2). Catalysed by dihydropyrimidine dehydrogenase (NADP+): su(r).
(5) (R)-5,6-Dihydrothymine <=> (R)-3-Ureidoisobutyrate. (R)-5,6-Dihydrothymine + H2O <=> (R)-3-Ureidoisobutyrate (R03055, EC 3.5.2.2). Catalysed by dihydropyrimidinase: CRMP.
(6) (R)-3-Ureidoisobutyrate <=> (R)-3-Amino-2-methylpropanoate. (R)-3-Ureidoisobutyrate + H2O <=> (R)-3-Amino-2-methylpropanoate + CO2 + Ammonia (R04666, EC 3.5.1.6). Catalysed by beta-ureidopropionase: pyd3.

Guanine ribonucleotide biosynthesis, IMP => GDP,GTP (module M00050, complete in this genome)
(1) IMP <=> Xanthosine 5'-phosphate. IMP + NAD+ + H2O <=> Xanthosine 5'-phosphate + NADH + H+ (R01130, EC 1.1.1.205). Catalysed by IMP dehydrogenase: ras (100867617).
(2) Xanthosine 5'-phosphate <=> GMP. ATP + Xanthosine 5'-phosphate + Ammonia <=> AMP + Diphosphate + GMP (R01230, EC 6.3.5.2). Catalysed by GMP synthase (glutamine-hydrolysing): bur (100872225). Alternatively: ATP + Xanthosine 5'-phosphate + L-Glutamine + H2O <=> AMP + Diphosphate + GMP + L-Glutamate (R01231, EC 6.3.5.2). Catalysed by GMP synthase (glutamine-hydrolysing): bur.
(3) GMP <=> GDP. ATP + GMP <=> ADP + GDP (R00332, EC 2.7.4.8). Catalysed by guanylate kinase: 100870711.
(4) GDP <=> GTP. ATP + GDP <=> ADP + GTP (R00330, EC 2.7.4.6). Catalysed by nucleoside-diphosphate kinase: awd, 100871015, nmdyn-D7.

Pyrimidine ribonucleotide biosynthesis, UMP => UDP/UTP,CDP/CTP (module M00052, complete in this genome)
(1) UMP <=> UDP. ATP + UMP <=> ADP + UDP (R00158, EC 2.7.4.14). Catalysed by UMP-CMP kinase: Dak1 (100866106).
(2) UDP <=> UTP. ATP + UDP <=> ADP + UTP (R00156, EC 2.7.4.6). Catalysed by nucleoside-diphosphate kinase: awd, 100871015, nmdyn-D7.
(3) UTP <=> CTP. ATP + UTP + Ammonia <=> ADP + Orthophosphate + CTP (R00571, EC 6.3.4.2). Catalysed by CTP synthase: Ctps (100868667). Alternatively: ATP + UTP + L-Glutamine + H2O <=> ADP + Orthophosphate + CTP + L-Glutamate (R00573, EC 6.3.4.2). Catalysed by CTP synthase: Ctps.
(4) CTP <=> CDP. ATP + CDP <=> ADP + CTP (R00570, EC 2.7.4.6). Catalysed by nucleoside-diphosphate kinase: awd, 100871015, nmdyn-D7.

C1-unit interconversion, eukaryotes (module M00141, complete in this genome)
(1) Tetrahydrofolate <=> 5,10-Methylenetetrahydrofolate. 5,10-Methylenetetrahydrofolate + Glycine + H2O <=> Tetrahydrofolate + L-Serine (R00945, EC 2.1.2.1). Catalysed by glycine hydroxymethyltransferase: Shmt (100868432).
(2) 5,10-Methylenetetrahydrofolate <=> 5,10-Methenyltetrahydrofolate. 5,10-Methylenetetrahydrofolate + NADP+ <=> 5,10-Methenyltetrahydrofolate + NADPH (R01220, EC 1.5.1.5). Catalysed by methylenetetrahydrofolate dehydrogenase (NADP+) / methenyltetrahydrofolate cyclohydrolase / formyltetrahydrofolate synthetase: pug (100865515). Alternatively: 5,10-Methylenetetrahydrofolate + NAD+ <=> 5,10-Methenyltetrahydrofolate + NADH (R01218, EC 1.5.1.15). Catalysed by methylenetetrahydrofolate dehydrogenase(NAD+) / 5,10-methenyltetrahydrofolate cyclohydrolase: 105734756.
(3) 5,10-Methenyltetrahydrofolate <=> 10-Formyltetrahydrofolate. 5,10-Methenyltetrahydrofolate + H2O <=> 10-Formyltetrahydrofolate + H+ (R01655, EC 3.5.4.9). Catalysed by methylenetetrahydrofolate dehydrogenase (NADP+) / methenyltetrahydrofolate cyclohydrolase / formyltetrahydrofolate synthetase: pug; methylenetetrahydrofolate dehydrogenase(NAD+) / 5,10-methenyltetrahydrofolate cyclohydrolase: 105734756.
(4) 10-Formyltetrahydrofolate <=> Tetrahydrofolate. Tetrahydrofolate + Formate + ATP <=> ADP + Orthophosphate + 10-Formyltetrahydrofolate (R00943, EC 6.3.4.3). Catalysed by methylenetetrahydrofolate dehydrogenase (NADP+) / methenyltetrahydrofolate cyclohydrolase / formyltetrahydrofolate synthetase: pug.

Tyrosine degradation, tyrosine => homogentisate (module M00044, complete in this genome)
(1) L-Tyrosine <=> 3-(4-Hydroxyphenyl)pyruvate. L-Tyrosine + 2-Oxoglutarate <=> 3-(4-Hydroxyphenyl)pyruvate + L-Glutamate (R00734, EC 2.6.1.1, 2.6.1.5). Catalysed by tyrosine aminotransferase: Tat (100871484); aspartate aminotransferase, cytoplasmic: Got1 (100868252); aspartate aminotransferase, mitochondrial: Got2 (100868975).
(2) 3-(4-Hydroxyphenyl)pyruvate <=> Homogentisate. 3-(4-Hydroxyphenyl)pyruvate + Oxygen <=> Homogentisate + CO2 (R02521, EC 1.13.11.27). Catalysed by 4-hydroxyphenylpyruvate dioxygenase: Hpd (100871841).
(3) Homogentisate <=> 4-Maleylacetoacetate. Homogentisate + Oxygen <=> 4-Maleylacetoacetate (R02519, EC 1.13.11.5). Catalysed by homogentisate 1,2-dioxygenase: hgo (105736967).
(4) 4-Maleylacetoacetate <=> 4-Fumarylacetoacetate (R03181, EC 5.2.1.2). Catalysed by maleylacetoacetate isomerase: LOC100868501 (100868501).
(5) 4-Fumarylacetoacetate <=> Acetoacetate + Fumarate. Acetoacetate + Fumarate <=> 4-Fumarylacetoacetate + H2O (R01364, EC 3.7.1.2). Catalysed by fumarylacetoacetase: Faa (100871930).

Coenzyme A biosynthesis, pantothenate => CoA (module M00120, complete in this genome)
(1) Pantothenate <=> D-4'-Phosphopantothenate. ATP + Pantothenate <=> ADP + D-4'-Phosphopantothenate (R03018, EC 2.7.1.33). Catalysed by type II pantothenate kinase: fbl (100867333).
(2) D-4'-Phosphopantothenate <=> (R)-4'-Phosphopantothenoyl-L-cysteine. ATP + D-4'-Phosphopantothenate + L-Cysteine <=> AMP + Diphosphate + (R)-4'-Phosphopantothenoyl-L-cysteine (R04230, EC 6.3.2.51). Catalysed by phosphopantothenate---cysteine ligase (ATP): Ppcs (100863629).
(3) (R)-4'-Phosphopantothenoyl-L-cysteine <=> Pantetheine 4'-phosphate. (R)-4'-Phosphopantothenoyl-L-cysteine <=> Pantetheine 4'-phosphate + CO2 (R03269, EC 4.1.1.36). Catalysed by phosphopantothenoylcysteine decarboxylase: Ppcdc (100863796).
(4) Pantetheine 4'-phosphate <=> Dephospho-CoA. ATP + Pantetheine 4'-phosphate <=> Diphosphate + Dephospho-CoA (R03035, EC 2.7.7.3). Catalysed by phosphopantetheine adenylyltransferase / dephospho-CoA kinase: Ppat-Dpck (100867159).
(5) Dephospho-CoA <=> CoA. ATP + Dephospho-CoA <=> ADP + CoA (R00130, EC 2.7.1.24). Catalysed by phosphopantetheine adenylyltransferase / dephospho-CoA kinase: Ppat-Dpck.

Sphingosine biosynthesis (module M00099, complete in this genome)
(1) Palmitoyl-CoA <=> 3-Dehydrosphinganine. Palmitoyl-CoA + L-Serine <=> 3-Dehydrosphinganine + CoA + CO2 (R01281, EC 2.3.1.50). Catalysed by serine palmitoyltransferase: lace (100866441), Spt-I (100872227).
(2) 3-Dehydrosphinganine <=> Sphinganine. Sphinganine + NADP+ <=> 3-Dehydrosphinganine + NADPH + H+ (R02978, EC 1.1.1.102). Catalysed by 3-dehydrosphinganine reductase: Kdsr (100866107).
(3) Sphinganine <=> Dihydroceramide. Acyl-CoA + Sphinganine <=> CoA + Dihydroceramide (R06517, EC 2.3.1.291). Catalysed by sphingoid base N-palmitoyltransferase: schlank (100863664).
(4) Dihydroceramide <=> N-Acylsphingosine. Dihydroceramide + 2 Ferrocytochrome b5 + Oxygen + 2 H+ <=> N-Acylsphingosine + 2 Ferricytochrome b5 + 2 H2O (R06519, EC 1.14.19.17). Catalysed by sphingolipid 4-desaturase/C4-monooxygenase: ifc (100868778).
(5) N-Acylsphingosine <=> Sphingosine. N-Acylsphingosine + H2O <=> Fatty acid + Sphingosine (R01494, EC 3.5.1.23). Catalysed by alkaline ceramidase: bwa (100869001); neutral ceramidase: CDase (100870335).

Molybdenum cofactor biosynthesis, GTP => molybdenum cofactor (module M00880, complete in this genome)
(1) GTP <=> (8S)-3',8-Cyclo-7,8-dihydroguanosine 5'-triphosphate. GTP + S-Adenosyl-L-methionine + Reduced acceptor <=> (8S)-3',8-Cyclo-7,8-dihydroguanosine 5'-triphosphate + 5'-Deoxyadenosine + L-Methionine + Acceptor (R09394, EC 4.1.99.22). Catalysed by GTP 3',8-cyclase / cyclic pyranopterin monophosphate synthase: Mocs1 (100864494).
(2) (8S)-3',8-Cyclo-7,8-dihydroguanosine 5'-triphosphate <=> Precursor Z. (8S)-3',8-Cyclo-7,8-dihydroguanosine 5'-triphosphate + H2O <=> Precursor Z + Diphosphate (R11372, EC 4.6.1.17). Catalysed by GTP 3',8-cyclase / cyclic pyranopterin monophosphate synthase: Mocs1.
(3) Precursor Z <=> Molybdopterin. Precursor Z + 2 Thiocarboxy-[sulfur-carrier protein] <=> Molybdopterin + 2 Sulfur-carrier protein (R09395, EC 2.8.1.12). Catalysed by molybdopterin synthase catalytic subunit: 100868380.
(4) Molybdopterin <=> Adenylated molybdopterin. ATP + Molybdopterin <=> Diphosphate + Adenylated molybdopterin (R09726, EC 2.7.7.75). Catalysed by gephyrin: cin (100865715).
(5) Adenylated molybdopterin <=> Molybdoenzyme molybdenum cofactor. Adenylated molybdopterin + Molybdate <=> Molybdoenzyme molybdenum cofactor + AMP + H2O (R09735, EC 2.10.1.1). Catalysed by gephyrin: cin.

Guanine ribonucleotide degradation, GMP => Urate (module M00959, complete in this genome)
(1) GMP <=> Guanosine. GMP + H2O <=> Guanosine + Orthophosphate (R01227, EC 3.1.3.5). Catalysed by 5'-nucleotidase: Nt5b; 5'-nucleotidase: 100864605.
(2) Guanosine <=> Guanine. Guanosine + Orthophosphate <=> Guanine + alpha-D-Ribose 1-phosphate (R02147, EC 2.4.2.1). Catalysed by purine-nucleoside phosphorylase: 100872507.
(3) Guanine <=> Xanthine. Guanine + H2O <=> Xanthine + Ammonia (R01676, EC 3.5.4.3). Catalysed by guanine deaminase: DhpD (100864899).
(4) Xanthine <=> Urate. Reaction R02103 (LOC100863568, ry), as in step 7 of module M00958. Alternatively: Reaction R02107 (LOC100863568, ry), as in step 7 of module M00958.

Methionine degradation (module M00035, complete in this genome)
(1) L-Methionine <=> S-Adenosyl-L-methionine. Orthophosphate + Diphosphate + S-Adenosyl-L-methionine <=> ATP + L-Methionine + H2O (R00177, EC 2.5.1.6). Catalysed by S-adenosylmethionine synthetase: Sam-S (100872885).
(2) S-Adenosyl-L-methionine <=> S-Adenosyl-L-homocysteine. S-Adenosyl-L-methionine + DNA cytosine <=> S-Adenosyl-L-homocysteine + 5-Methylcytosine in DNA (R04858, EC 2.1.1.37). Catalysed by DNA (cytosine-5)-methyltransferase 1: Dnmt1a (100872124), 100872921.
(3) S-Adenosyl-L-homocysteine <=> L-Homocysteine. S-Adenosyl-L-homocysteine + H2O <=> Adenosine + L-Homocysteine (R00192, EC 3.13.2.1). Catalysed by adenosylhomocysteinase: 100870632, Ahcy (100870940).
(4) L-Serine + L-Homocysteine <=> L-Cystathionine. L-Serine + L-Homocysteine <=> L-Cystathionine + H2O (R01290, EC 4.2.1.22). Catalysed by cystathionine beta-synthase: Cbs (100863794).

Adenine ribonucleotide biosynthesis, IMP => ADP,ATP (module M00049, complete in this genome)
(1) IMP <=> N6-(1,2-Dicarboxyethyl)-AMP. GTP + IMP + L-Aspartate <=> GDP + Orthophosphate + N6-(1,2-Dicarboxyethyl)-AMP (R01135, EC 6.3.4.4). Catalysed by adenylosuccinate synthase: Adss (100870758).
